Lactobacillus helveticus strain D75 (Tjmoutinho/Lactobacillus): Purine metabolism
Organism: Lactobacillus helveticus
48 reactions and 63 genes.
The model file names no subsystems; reactions are grouped by the subsystem or pathway that their identifiers have in BiGG, VMH, KEGG or MetaCyc, so a group may be only a fragment of its pathway.

1. ATP phosphohydrolase (protein-secreting) (rxn00062_c), EC 3.6.1.15, 3.6.1.3, 3.6.1.5
   H2O + ATP → ADP + Phosphate + H+  (cytosol)
   Genes: 1587__SBML_DOT2SBML_DOT__peg_._3512

2. guanosine-3',5'-bis(diphosphate) 3'-diphosphohydrolase (rxn00242_c), EC 3.1.7.2
   H2O + Guanosine 3',5'-bis(diphosphate) → PPi + GDP  (cytosol)
   Genes: 1587__SBML_DOT2SBML_DOT__peg_._2929

3. ATP:AMP phosphotransferase (rxn00097_c), EC 2.7.4.3
   ATP + AMP + H+ ⇌ 2 ADP  (cytosol)
   Genes: 1587__SBML_DOT2SBML_DOT__peg_._1891

4. Adenine aminohydrolase (rxn00926_c), EC 3.5.4.2
   H2O + H+ + Adenine → NH3 + HYXN  (cytosol)
   Genes: 1587__SBML_DOT2SBML_DOT__peg_._3018

5. IMP:diphosphate phospho-D-ribosyltransferase (rxn00836_c), EC 2.4.2.8
   PRPP + HYXN → PPi + H+ + IMP  (cytosol)
   Genes: 1587__SBML_DOT2SBML_DOT__peg_._2566 or 1587__SBML_DOT2SBML_DOT__peg_._511

6. IMP:L-aspartate ligase (GDP-forming) (rxn00838_c), EC 6.3.4.4
   GTP + L-Aspartate + IMP → Phosphate + GDP + 2 H+ + Adenylosuccinate  (cytosol)
   Genes: 1587__SBML_DOT2SBML_DOT__peg_._238 or 1587__SBML_DOT2SBML_DOT__peg_._239 or 1587__SBML_DOT2SBML_DOT__peg_._3137

7. N6-(1,2-dicarboxyethyl)AMP AMP-lyase (fumarate-forming) (rxn00800_c), EC 4.3.2.2
   Adenylosuccinate ⇌ AMP + Fumarate  (cytosol)
   Genes: (1587__SBML_DOT2SBML_DOT__peg_._240 or 1587__SBML_DOT2SBML_DOT__peg_._241 or 1587__SBML_DOT2SBML_DOT__peg_._3136) or (1587__SBML_DOT2SBML_DOT__peg_._240 or 1587__SBML_DOT2SBML_DOT__peg_._241 or 1587__SBML_DOT2SBML_DOT__peg_._3136)

8. 1-(5'-Phosphoribosyl)-5-amino-4-(N-succinocarboxamide)-imidazole AMP-lyase (rxn03136_c), EC 4.3.2.2
   SAICAR ⇌ H+ + Fumarate + AICAR  (cytosol)
   Genes: (1587__SBML_DOT2SBML_DOT__peg_._240 or 1587__SBML_DOT2SBML_DOT__peg_._241 or 1587__SBML_DOT2SBML_DOT__peg_._3136) or (1587__SBML_DOT2SBML_DOT__peg_._240 or 1587__SBML_DOT2SBML_DOT__peg_._241 or 1587__SBML_DOT2SBML_DOT__peg_._3136)

9. 10-Formyltetrahydrofolate:5'-phosphoribosyl-5-amino-4-imidazolecarboxamide formyltransferase (rxn03137_c), EC 2.1.2.3
   10-Formyltetrahydrofolate + AICAR ⇌ Tetrahydrofolate + FAICAR  (cytosol)
   Genes: 1587__SBML_DOT2SBML_DOT__peg_._1289 and 1587__SBML_DOT2SBML_DOT__peg_._1289

10. IMP 1,2-hydrolase (decyclizing) (rxn00832_c), EC 2.1.2.3, 3.5.4.10
   H2O + IMP ⇌ FAICAR  (cytosol)
   Genes: 1587__SBML_DOT2SBML_DOT__peg_._1289 and 1587__SBML_DOT2SBML_DOT__peg_._1289

11. Inosine 5'-monophosphate phosphohydrolase (rxn00831_c), EC 3.1.3.5, 3.1.3.99
   H2O + IMP → Phosphate + Inosine  (cytosol)
   Genes: 1587__SBML_DOT2SBML_DOT__peg_._1309

12. IMP:NAD+ oxidoreductase (rxn00834_c), EC 1.1.1.205
   H2O + NAD + IMP ⇌ NADH + H+ + XMP  (cytosol)
   Genes: 1587__SBML_DOT2SBML_DOT__peg_._1773 or 1587__SBML_DOT2SBML_DOT__peg_._410

13. Xanthosine 5'-phosphate phosphohydrolase (rxn01961_c), EC 3.1.3.5
   H2O + XMP → Phosphate + Xanthosine  (cytosol)
   Genes: 1587__SBML_DOT2SBML_DOT__peg_._1309

14. 2'-Deoxyguanosine 5'-triphosphate:oxydized-thioredoxin 2'-oxidoreductase (rxn05234_c), EC 1.17.4.2
   GTP + trdrd → H2O + dGTP + trdox  (cytosol)
   Genes: 1587__SBML_DOT2SBML_DOT__peg_._1738

15. AMP:diphosphate phospho-D-ribosyltransferase (rxn00139_c), EC 2.4.2.7, 2.4.2.8
   PRPP + Adenine → PPi + AMP + H+  (cytosol)
   Genes: 1587__SBML_DOT2SBML_DOT__peg_._2104 or 1587__SBML_DOT2SBML_DOT__peg_._2387 or 1587__SBML_DOT2SBML_DOT__peg_._3387

16. 5-phosphoribosylamine:diphosphate phospho-alpha-D-ribosyltransferase (glutamate-amidating) (rxn00790_c), EC 2.4.2.14
   H2O + L-Glutamine + PRPP → PPi + L-Glutamate + H+ + 5-Phosphoribosylamine  (cytosol)
   Genes: 1587__SBML_DOT2SBML_DOT__peg_._1287

17. 5-Phospho-D-ribosylamine:glycine ligase (ADP-forming) (rxn02895_c), EC 6.3.4.13
   ATP + Glycine + 5-Phosphoribosylamine → ADP + Phosphate + H+ + GAR  (cytosol)
   Genes: 1587__SBML_DOT2SBML_DOT__peg_._1186 or 1587__SBML_DOT2SBML_DOT__peg_._1290 or 1587__SBML_DOT2SBML_DOT__peg_._772 or 1587__SBML_DOT2SBML_DOT__peg_._778

18. Adenosine 5'-monophosphate phosphohydrolase (rxn00132_c), EC 3.1.3.5
   H2O + AMP → Phosphate + Adenosine  (cytosol)
   Genes: 1587__SBML_DOT2SBML_DOT__peg_._1309

19. ATP:adenosine 5'-phosphotransferase (rxn00134_c), EC 2.7.1.20, 2.7.1.74
   ATP + Adenosine ⇌ ADP + AMP + H+  (cytosol)
   Genes: 1587__SBML_DOT2SBML_DOT__peg_._1200

20. Adenosine aminohydrolase (rxn01137_c), EC 3.5.4.4
   H2O + H+ + Adenosine → NH3 + Inosine  (cytosol)
   Genes: 1587__SBML_DOT2SBML_DOT__peg_._3020 or 1587__SBML_DOT2SBML_DOT__peg_._3503

21. GMP:diphosphate 5-phospho-alpha-D-ribosyltransferase (rxn00915_c), EC 2.4.2.22, 2.4.2.7, 2.4.2.8
   PRPP + Guanine → PPi + H+ + GMP  (cytosol)
   Genes: 1587__SBML_DOT2SBML_DOT__peg_._2566 or 1587__SBML_DOT2SBML_DOT__peg_._511

22. inosine-5'-phosphate:NADP+ oxidoreductase (aminating) (rxn00837_c), EC 1.6.6.8, 1.7.1.7
   NADPH + 2 H+ + GMP → NADP + NH3 + IMP  (cytosol)
   Genes: 1587__SBML_DOT2SBML_DOT__peg_._237 or 1587__SBML_DOT2SBML_DOT__peg_._3138

23. Guanosine 5'-monophosphate phosphohydrolase (rxn00913_c), EC 3.1.3.5
   H2O + GMP → Phosphate + Guanosine  (cytosol)
   Genes: 1587__SBML_DOT2SBML_DOT__peg_._1309

24. ATP:GMP phosphotransferase (rxn00239_c), EC 2.7.4.8
   ATP + H+ + GMP ⇌ ADP + GDP  (cytosol)
   Genes: 1587__SBML_DOT2SBML_DOT__peg_._1401 or 1587__SBML_DOT2SBML_DOT__peg_._1401

25. 1-(5-Phosphoribosyl)-5-amino-4-carboxyimidazole:L-aspartate ligase (ADP-forming) (rxn03147_c), EC 6.3.2.6
   ATP + L-Aspartate + 5'-Phosphoribosyl-4-carboxy-5-aminoimidazole → ADP + Phosphate + H+ + SAICAR  (cytosol)
   Genes: 1587__SBML_DOT2SBML_DOT__peg_._1283 or 1587__SBML_DOT2SBML_DOT__peg_._1288

26. ADPribose ribophosphohydrolase (rxn00775_c), EC 3.6.1.-, 3.6.1.13, 3.6.1.21
   H2O + ADPribose → AMP + 2 H+ + ribose-5-phosphate  (cytosol)
   Genes: 1587__SBML_DOT2SBML_DOT__peg_._3645

27. urate-3-ribonucleoside:phosphate D-ribosyltransferase (rxn06205_c), EC 2.4.2.16
   Phosphate + Urate-3-ribonucleoside ⇌ Urate + Ribose 1-phosphate  (cytosol)
   Genes: 1587__SBML_DOT2SBML_DOT__peg_._151 or 1587__SBML_DOT2SBML_DOT__peg_._152 or 1587__SBML_DOT2SBML_DOT__peg_._178 or 1587__SBML_DOT2SBML_DOT__peg_._179 or 1587__SBML_DOT2SBML_DOT__peg_._180 or 1587__SBML_DOT2SBML_DOT__peg_._181 or 1587__SBML_DOT2SBML_DOT__peg_._2733 or 1587__SBML_DOT2SBML_DOT__peg_._2735 or 1587__SBML_DOT2SBML_DOT__peg_._2736 or 1587__SBML_DOT2SBML_DOT__peg_._3405

28. 2'-Deoxyadenosine 5'-diphosphate:oxidized-thioredoxin 2'-oxidoreductase (rxn05231_c), EC 1.17.4.1
   ADP + trdrd → H2O + dADP + trdox  (cytosol)
   Genes: 1587__SBML_DOT2SBML_DOT__peg_._3371 and 1587__SBML_DOT2SBML_DOT__peg_._3372 and 1587__SBML_DOT2SBML_DOT__peg_._3373

29. ATP:dAMP phosphotransferase (rxn01127_c), EC 2.7.4.11, 2.7.4.3
   ATP + H+ + dAMP ⇌ ADP + dADP  (cytosol)
   Genes: 1587__SBML_DOT2SBML_DOT__peg_._1891

30. ATP:GTP 3'-diphosphotransferase (rxn00303_c), EC 2.7.6.5
   ATP + GTP ⇌ AMP + 2 H+ + Guanosine 5'-triphosphate,3'-diphosphate  (cytosol)
   Genes: 1587__SBML_DOT2SBML_DOT__peg_._2929 or 1587__SBML_DOT2SBML_DOT__peg_._567

31. ATP diphosphate-lyase (cyclizing; 3',5'-cyclic-AMP-forming) (rxn00065_c), EC 4.6.1.1
   ATP → PPi + H+ + cAMP  (cytosol)
   Genes: 1587__SBML_DOT2SBML_DOT__peg_._566 or 1587__SBML_DOT2SBML_DOT__peg_._566

32. 2',3'-Cyclic AMP 3'-nucleotidohydrolase (rxn02521_c), EC 3.1.4.16
   H2O + 2',3'-Cyclic AMP → H+ + 3'-AMP  (cytosol)
   Genes: 1587__SBML_DOT2SBML_DOT__peg_._2908

33. 2',3'-Cyclic GMP 3'-nucleotidohydrolase (rxn03483_c), EC 3.1.4.16
   H2O + 2',3'-Cyclic GMP → H+ + Gp  (cytosol)
   Genes: 1587__SBML_DOT2SBML_DOT__peg_._2908

34. 5'-Phosphoribosylformylglycinamide:L-glutamine amido-ligase (ADP-forming) (rxn03084_c), EC 6.3.5.3
   H2O + ATP + L-Glutamine + N-Formyl-GAR → ADP + Phosphate + L-Glutamate + H+ + 5'-Phosphoribosylformylglycinamidine  (cytosol)
   Genes: 1587__SBML_DOT2SBML_DOT__peg_._1284 and 1587__SBML_DOT2SBML_DOT__peg_._1285 and 1587__SBML_DOT2SBML_DOT__peg_._1286

35. 2-(Formamido)-N1-(5-phosphoribosyl)acetamidine cyclo-ligase (ADP-forming) (rxn02937_c), EC 6.3.3.1
   ATP + 5'-Phosphoribosylformylglycinamidine ⇌ ADP + Phosphate + H+ + AIR  (cytosol)
   Genes: 1587__SBML_DOT2SBML_DOT__peg_._1288 or 1587__SBML_DOT2SBML_DOT__peg_._1288

36. 2'-Deoxyguanosine 5'-diphosphate:oxidized-thioredoxin 2'-oxidoreductase (rxn05233_c), EC 1.17.4.1
   GDP + trdrd → H2O + dGDP + trdox  (cytosol)
   Genes: 1587__SBML_DOT2SBML_DOT__peg_._3371 and 1587__SBML_DOT2SBML_DOT__peg_._3372 and 1587__SBML_DOT2SBML_DOT__peg_._3373

37. ATP:(d)GMP phosphotransferase (rxn01509_c), EC 2.7.4.12, 2.7.4.8
   ATP + H+ + dGMP ⇌ ADP + dGDP  (cytosol)
   Genes: 1587__SBML_DOT2SBML_DOT__peg_._1401 or 1587__SBML_DOT2SBML_DOT__peg_._1401

38. ATP:carbamate phosphotransferase (rxn00114_c), EC 2.7.2.2
   ATP + CO2 + NH3 ⇌ ADP + 2 H+ + Carbamoylphosphate  (cytosol)
   Genes: 1587__SBML_DOT2SBML_DOT__peg_._2404 or 1587__SBML_DOT2SBML_DOT__peg_._2405

39. 5-Hydroxyisourate amidohydrolase (rxn04453_c), EC 3.5.2.17
   H2O + 5-Hydroxyisourate → H+ + 5-Hydroxy-2-oxo-4-ureido-2,5-dihydro-1H-imidazole-5-carboxylate  (cytosol)
   Genes: 1587__SBML_DOT2SBML_DOT__peg_._1365

40. rxn04457 (rxn04457_c)
   5-Hydroxy-2-oxo-4-ureido-2,5-dihydro-1H-imidazole-5-carboxylate → CO2 + (R)-Allantoin  (cytosol)

41. Guanine aminohydrolase (rxn01225_c), EC 3.5.4.3
   H2O + H+ + Guanine → NH3 + XAN  (cytosol)
   Genes: 1587__SBML_DOT2SBML_DOT__peg_._3020 or 1587__SBML_DOT2SBML_DOT__peg_._3503

42. XMP:pyrophosphate phosphoribosyltransferase (rxn01544_c), EC 2.4.2.22, 2.4.2.8
   PRPP + XAN → PPi + H+ + XMP  (cytosol)
   Genes: (1587__SBML_DOT2SBML_DOT__peg_._2566 or 1587__SBML_DOT2SBML_DOT__peg_._511) or 1587__SBML_DOT2SBML_DOT__peg_._1811

43. 2'-Deoxyadenosine 5'-triphosphate:oxydized-thioredoxin 2'-oxidoreductase (rxn05232_c), EC 1.17.4.2
   ATP + trdrd → H2O + dATP + trdox  (cytosol)
   Genes: 1587__SBML_DOT2SBML_DOT__peg_._1738

44. 2'-Deoxyguanosine 5'-monophosphate phosphohydrolase (rxn01445_c), EC 3.1.3.5
   H2O + dGMP → Phosphate + Deoxyguanosine  (cytosol)
   Genes: 1587__SBML_DOT2SBML_DOT__peg_._1309

45. ATP:deoxyguanosine 5'-phosphotransferase (rxn01444_c), EC 2.7.1.113
   ATP + Deoxyguanosine ⇌ ADP + H+ + dGMP  (cytosol)
   Genes: ((1587__SBML_DOT2SBML_DOT__peg_._2078 or 1587__SBML_DOT2SBML_DOT__peg_._2079 or 1587__SBML_DOT2SBML_DOT__peg_._2096 or 1587__SBML_DOT2SBML_DOT__peg_._2097 or 1587__SBML_DOT2SBML_DOT__peg_._3212 or 1587__SBML_DOT2SBML_DOT__peg_._3213) and (1587__SBML_DOT2SBML_DOT__peg_._2078 or 1587__SBML_DOT2SBML_DOT__peg_._2079 or 1587__SBML_DOT2SBML_DOT__peg_._2096 or 1587__SBML_DOT2SBML_DOT__peg_._2097 or 1587__SBML_DOT2SBML_DOT__peg_._3212 or 1587__SBML_DOT2SBML_DOT__peg_._3213)) or (1587__SBML_DOT2SBML_DOT__peg_._2078 or 1587__SBML_DOT2SBML_DOT__peg_._2079 or 1587__SBML_DOT2SBML_DOT__peg_._2096 or 1587__SBML_DOT2SBML_DOT__peg_._2097 or 1587__SBML_DOT2SBML_DOT__peg_._3212 or 1587__SBML_DOT2SBML_DOT__peg_._3213)

46. ATP:deoxyadenosine 5'-phosphotransferase (rxn01508_c), EC 2.7.1.76
   ATP + Deoxyadenosine ⇌ ADP + H+ + dAMP  (cytosol)
   Genes: (1587__SBML_DOT2SBML_DOT__peg_._2078 or 1587__SBML_DOT2SBML_DOT__peg_._2079 or 1587__SBML_DOT2SBML_DOT__peg_._2096 or 1587__SBML_DOT2SBML_DOT__peg_._2097 or 1587__SBML_DOT2SBML_DOT__peg_._3212 or 1587__SBML_DOT2SBML_DOT__peg_._3213) and (1587__SBML_DOT2SBML_DOT__peg_._2078 or 1587__SBML_DOT2SBML_DOT__peg_._2079 or 1587__SBML_DOT2SBML_DOT__peg_._2096 or 1587__SBML_DOT2SBML_DOT__peg_._2097 or 1587__SBML_DOT2SBML_DOT__peg_._3212 or 1587__SBML_DOT2SBML_DOT__peg_._3213)

47. 2'-Deoxyadenosine 5'-monophosphate phosphohydrolase (rxn01507_c), EC 3.1.3.5
   H2O + dAMP → Phosphate + Deoxyadenosine  (cytosol)
   Genes: 1587__SBML_DOT2SBML_DOT__peg_._1309

48. Deoxyadenosine aminohydrolase (rxn01858_c), EC 3.5.4.4
   H2O + H+ + Deoxyadenosine → NH3 + Deoxyinosine  (cytosol)
   Genes: 1587__SBML_DOT2SBML_DOT__peg_._3020 or 1587__SBML_DOT2SBML_DOT__peg_._3503